Lipoic acid metabolism in Clostridium botulinum CDC_1436
Subsystem of 1408283.5 (emmamglass/PATHGENN), a genome-scale metabolic model of Clostridium botulinum CDC_1436. It holds 3 reactions and 3 genes.
The model file names no subsystems; reactions are grouped by the subsystem or pathway that their identifiers have in BiGG, VMH, KEGG or MetaCyc, so a group may be only a fragment of its pathway.
The model names genes by KEGG entries, such as cbi:CLJ_B1744. These are probably homologs, not this organism's own genes.

1. ATP:lipoate adenylyltransferase (rxn15699_c), EC 2.7.7.63
   ATP + (R)-Lipoic acid => PPi + Lipoyl-AMP  (cytosol)
   Genes: cbi:CLJ_B1744 or cbi:CLJ_B0773

2. rxn07585 (rxn07585_c), EC 2.7.7.63
   Lipoyl-AMP + Apoprotein <=> Protein N6-(lipoyl)lysine + AMP + 2 H+  (cytosol)
   Genes: cbi:CLJ_B1744 or cbi:CLJ_B0773

3. octanoyl-[acp]:protein N6-octanoyltransferase (rxn07580_c), EC 2.3.1.181
   Apoprotein + Octanoyl-ACP <=> Protein N6-(octanoyl)lysine + H+ + ACP  (cytosol)
   Genes: bdo:EL88_08185

Genes: cbi:CLJ_B1744, cbi:CLJ_B0773, bdo:EL88_08185